Pyrimidine metabolism in [Ruminococcus] sp. Marseille-P328 & Blautia sp. 2789STDY5608844 & sp. 2789STDY5608844 (metagenomic species pangenome msp_0208)
Subsystem of Gut microbiome atlas model msp_0208, a genome-scale metabolic model of [Ruminococcus] sp. Marseille-P328 & Blautia sp. 2789STDY5608844 & sp. 2789STDY5608844 (metagenomic species pangenome msp_0208). It holds 45 reactions.
The model file names no subsystems; reactions are grouped by the subsystem or pathway that their identifiers have in BiGG, VMH, KEGG or MetaCyc, so a group may be only a fragment of its pathway.

- H2O + CMP <=> ribose-5-phosphate + Cytosine in the cytosol. Cytidine-5'-monophosphate phosphoribo(deoxyribo)hydrolase (EC 3.2.2.10), no gene assigned.
- H2O + CMP => Phosphate + H+ + Cytidine in the cytosol. Cytidine-5'-monophosphate phosphohydrolase (EC 3.1.3.5, 3.1.3.5), no gene assigned.
- ATP + Cytidine => ADP + CMP in the cytosol. ATP:cytidine 5'-phosphotransferase (EC 2.7.1.48), no gene assigned.
- UTP + Cytidine => UDP + CMP in the cytosol. UTP:cytidine 5'-phosphotransferase (EC 2.7.1.48), no gene assigned.
- GTP + Cytidine => GDP + CMP in the cytosol. GTP:cytidine 5'-phosphotransferase (EC 2.7.1.48), no gene assigned.
- ITP + Cytidine => CMP + IDP in the cytosol. ITP:cytidine 5'-phosphotransferase (EC 2.7.1.48), no gene assigned.
- H2O + H+ + Cytidine => NH3 + Uridine in the cytosol. Cytidine aminohydrolase (EC 3.5.4.5), no gene assigned.
- ATP + Uridine => ADP + UMP in the cytosol. ATP:uridine 5'-phosphotransferase (EC 2.7.1.48), no gene assigned.
- ATP + UMP <=> ADP + UDP in the cytosol. ATP:nucleoside-phosphate phosphotransferase (EC 2.7.4.4, 2.7.4.14, 2.7.4.22, 2.7.4.-), no gene assigned.
- H2O + UMP => Phosphate + H+ + Uridine in the cytosol. Uridine 5'-monophosphate phosphohydrolase (EC 3.1.3.5, 3.1.3.5), no gene assigned.
- UTP + Uridine => UDP + UMP in the cytosol. UTP:uridine 5'-phosphotransferase (EC 2.7.1.48), no gene assigned.
- H+ + Orotidylic acid <=> CO2 + UMP in the cytosol. Orotidine-5'-phosphate carboxy-lyase (EC 4.1.1.23), no gene assigned.
- GTP + Uridine => GDP + UMP in the cytosol. GTP:uridine 5'-phosphotransferase (EC 2.7.1.48), no gene assigned.
- ITP + Uridine => IDP + UMP in the cytosol. ITP:uridine 5'-phosphotransferase (EC 2.7.1.48), no gene assigned.
- Phosphate + H+ + Uridine <=> Uracil + Ribose 1-phosphate in the cytosol. Uridine:orthophosphate ribosyltransferase (EC 2.4.2.2, 2.4.2.3), no gene assigned.
- Uracil + PRPP => PPi + UMP in the cytosol. UMP:pyrophosphate phosphoribosyltransferase (EC 2.4.2.9), no gene assigned.
- Phosphate + H+ + Deoxyuridine <=> Uracil + deoxyribose-1-phosphate in the cytosol. deoxyuridine:orthophosphate 2-deoxy-D-ribosyltransferase (EC 2.4.2.1, 2.4.2.4, 2.4.2.23, 2.4.2.2), no gene assigned.
- dGTP + Uridine => UMP + dGDP in the cytosol. dGTP:uridine 5'-phosphotransferase (EC 2.7.1.48), no gene assigned.
- Uridine + dUTP => UMP + dUDP in the cytosol. dUTP:uridine 5'-phosphotransferase (EC 2.7.1.48), no gene assigned.
- dGTP + Cytidine => CMP + dGDP in the cytosol. dGTP:cytidine 5'-phosphotransferase (EC 2.7.1.48), no gene assigned.
- dUTP + Cytidine => CMP + dUDP in the cytosol. dUTP:cytidine 5'-phosphotransferase (EC 2.7.1.48), no gene assigned.
- ATP + CMP <=> ADP + CDP in the cytosol. ATP:CMP phosphotransferase (EC 2.7.4.14), no gene assigned.
- H2O + 2 ATP + L-Glutamine + H2CO3 => 2 ADP + Phosphate + L-Glutamate + H+ + Carbamoylphosphate in the cytosol. Carbon-dioxide:L-glutamine amido-ligase (ADP-forming, (EC 6.3.5.5), no gene assigned.
- L-Aspartate + Carbamoylphosphate => Phosphate + 2 H+ + N-Carbamoyl-L-aspartate in the cytosol. Carbamoyl-phosphate:L-aspartate carbamoyltransferase (EC 2.1.3.2), no gene assigned.
- H2O + S-Dihydroorotate <=> H+ + N-Carbamoyl-L-aspartate in the cytosol. (S)-Dihydroorotate amidohydrolase (EC 3.5.2.3), no gene assigned.
- H2O + UppppU => UTP + UMP in the cytosol. P1,P4-Bis(5'-nucleosyl)-tetraphosphate nucleotidohydrolase (EC 3.6.1.17), no gene assigned.
- ATP + NH3 + UTP <=> ADP + Phosphate + CTP + 2 H+ in the cytosol. UTP:ammonia ligase(ADP-forming) (EC 6.3.4.2), no gene assigned.
- H2O + ATP + L-Glutamine + UTP => ADP + Phosphate + L-Glutamate + CTP + 2 H+ in the cytosol. UTP:ammonia ligase(ADP-forming) (EC 6.3.4.2), no gene assigned.
- UTP + trdrd => H2O + dUTP + trdox in the cytosol. Ribonucleotide reductase: UTP (EC 1.17.4.2), no gene assigned.
- H2O + dUTP => PPi + dUMP in the cytosol. dUTP nucleotidohydrolase (EC 3.6.1.19, 3.6.1.23), no gene assigned.
- H2O + dUMP => Phosphate + H+ + Deoxyuridine in the cytosol. 5'-nucleotidase (dUMP) (EC 3.1.3.5, 3.1.3.5), no gene assigned.
- ATP + Deoxyuridine => ADP + dUMP in the cytosol. ATP:deoxyuridine 5'-phosphotransferase (EC 2.7.1.21), no gene assigned.
- NADH + H+ + Orotate => NAD + S-Dihydroorotate in the cytosol. (S)-Dihydroorotate:(acceptor) oxidoreductase (EC 1.3.1.14, 1.3.99.11, 1.3.3.2), no gene assigned.
- PRPP + Orotate => PPi + Orotidylic acid in the cytosol. Orotidine-5'-phosphate:pyrophosphate phosphoribosyltransferase (EC 2.4.2.10), no gene assigned.
- ATP + dTMP <=> ADP + dTDP in the cytosol. ATP:dTMP phosphotransferase (EC 2.7.4.12, 2.7.4.9), no gene assigned.
- H2O + Hydrouracil => H+ + 3-Ureidopropanoate in the cytosol. 5,6-Dihydrouracil amidohydrolase (EC 3.5.2.2), no gene assigned.
- H2O + H+ + Deoxycytidine => NH3 + Deoxyuridine in the cytosol. Deoxycytidine aminohydrolase (EC 3.5.4.14, 3.5.4.5), no gene assigned.
- H2O + Dihydrothymine => H+ + 3-Ureidoisobutyrate in the cytosol. 5,6-Dihydrothymine amidohydrolase (EC 3.5.2.2), no gene assigned.
- ATP + Pseudouridine => ADP + Pseudouridine 5'-phosphate in the cytosol. ATP:pseudouridine 5'-phosphotransferase (EC 2.7.1.83), no gene assigned.
- H2O + 2',3'-Cyclic UMP => 3'-UMP in the cytosol. 2',3'-Cyclic UMP 3'-nucleotidohydrolase (EC 3.1.4.16), no gene assigned.
- H2O + 3'-UMP => Phosphate + H+ + Uridine in the cytosol. Uridine 3'-monophosphate phosphohydrolase (EC 3.1.3.6), no gene assigned.
- H2O + 2',3'-Cyclic CMP => 3'-CMP in the cytosol. 2',3'-Cyclic CMP 3'-nucleotidohydrolase (EC 3.1.4.16), no gene assigned.
- H2O + 3'-CMP => Phosphate + H+ + Cytidine in the cytosol. Cytidine 3'-phosphate phosphohydrolase (EC 3.1.3.6), no gene assigned.
- NADP + trdrd => NADPH + H+ + trdox in the cytosol. TRDR (EC 1.6.4.5, 1.8.1.9), no gene assigned.
- UDP + trdrd => H2O + dUDP + trdox in the cytosol. 2'-Deoxyuridine 5'-diphosphate:oxidized-thioredoxin (EC 1.17.4.1), no gene assigned.